SRR9206332.asm1 (Gibbons-Lab/2021_microbiome_course_data): Carbohydrate Metabolism
Organism: an organism or community that the file does not name
3 reactions and 2 genes.
The model file names no subsystems; reactions are grouped by the subsystem or pathway that their identifiers have in BiGG, VMH, KEGG or MetaCyc, so a group may be only a fragment of its pathway.

1. Acetate CoA ligase AMP-forming (ACOAM)
   Acetate + ATP -> Acetyl adenylate + Diphosphate  (cytosol)
   Genes: k141_3_173

2. Acetyl adenylate CoA ligase AMP-forming (AACLAM)
   Acetyl adenylate + Coenzyme A <-> Acetyl-CoA + AMP  (cytosol)
   Genes: k141_3_173

3. Aldose 1-epimerase (GalMr), EC 5.1.3.3
   Alpha D-glucose <-> D-Glucose  (cytosol)
   Genes: k141_45_22

Genes: k141_3_173, k141_45_22